One subsystem of S1SBMLmodel (Benjamin-Reyes-S/MitoCore-curation-workflow), a genome-scale metabolic model of Homo sapiens: 36 reactions and 21 genes.

reaction | equation | compartment | EC | gene rule | PMID
PYK ADP + Phosphoenolpyruvate --> ATP + Pyruvate | Phosphoenolpyruvate [cytosol] + ADP [cytosol] + H [cytosol] + 4.9212e-05 prot_pool pseudometabolite for unmeasured proteins [autoPACMEN] => ATP [cytosol] + Pyruvate [cytosol] + arm reaction metabolite for splitting of PYK [sMOMENT] | several | 2.7.1.40 | PKLR | -
LDH L (S)-Lactate + NAD+ --> Pyruvate + NADH + H+ | Pyruvate [cytosol] + NADH [cytosol] + H [cytosol] + 1.54321e-06 Pseudo-metabolite of protein ENSG00000111716 [sMOMENT] + 5.65401e-05 prot_pool pseudometabolite for unmeasured proteins [autoPACMEN] => NAD [cytosol] + (S)-Lactate [cytosol] + arm reaction metabolite for splitting of LDH_L [sMOMENT] | several | 1.1.1.27, 1.1.1.28 | LDHB | -
LDH L (S)-Lactate + NAD+ --> Pyruvate + NADH + H+ | NAD [cytosol] + (S)-Lactate [cytosol] + 5.44662e-07 Pseudo-metabolite of protein ENSG00000111716 [sMOMENT] + 1.99553e-05 prot_pool pseudometabolite for unmeasured proteins [autoPACMEN] => Pyruvate [cytosol] + NADH [cytosol] + H [cytosol] + arm reaction metabolite for splitting of LDH_L forward [sMOMENT] | several | 1.1.1.27, 1.1.1.28 | LDHB | -
LDH L (S)-Lactate + NAD+ --> Pyruvate + NADH + H+ | Pyruvate [cytosol] + NADH [cytosol] + H [cytosol] + 1.54321e-06 Pseudo-metabolite of protein ENSG00000134333 [sMOMENT] + 5.66188e-05 prot_pool pseudometabolite for unmeasured proteins [autoPACMEN] => NAD [cytosol] + (S)-Lactate [cytosol] + arm reaction metabolite for splitting of LDH_L [sMOMENT] | several | 1.1.1.27, 1.1.1.28 | LDHA | -
LDH L (S)-Lactate + NAD+ --> Pyruvate + NADH + H+ | NAD [cytosol] + (S)-Lactate [cytosol] + 5.44662e-07 Pseudo-metabolite of protein ENSG00000134333 [sMOMENT] + 1.99831e-05 prot_pool pseudometabolite for unmeasured proteins [autoPACMEN] => Pyruvate [cytosol] + NADH [cytosol] + H [cytosol] + arm reaction metabolite for splitting of LDH_L forward [sMOMENT] | several | 1.1.1.27, 1.1.1.28 | LDHA | -
PYK ADP + Phosphoenolpyruvate --> ATP + Pyruvate | Phosphoenolpyruvate [cytosol] + ADP [cytosol] + H [cytosol] + 7.95925e-07 Pseudo-metabolite of protein ENSG00000067225 [sMOMENT] + 4.61135e-05 prot_pool pseudometabolite for unmeasured proteins [autoPACMEN] => ATP [cytosol] + Pyruvate [cytosol] + arm reaction metabolite for splitting of PYK [sMOMENT] | several | 2.7.1.40 | PKM | -
PGI alpha-D-Glucose 6-phosphate --> beta-D-Fructose 6-phosphate | D-Glucose 6-phosphate [cytosol] + 1.92901e-07 Pseudo-metabolite of protein ENSG00000105220 [sMOMENT] + 1.21811e-05 prot_pool pseudometabolite for unmeasured proteins [autoPACMEN] => D-Fructose 6-phosphate [cytosol] | several | 5.3.1.9 | GPI | -
PGI alpha-D-Glucose 6-phosphate --> beta-D-Fructose 6-phosphate | D-Fructose 6-phosphate [cytosol] + 1.65837e-07 Pseudo-metabolite of protein ENSG00000105220 [sMOMENT] + 1.04721e-05 prot_pool pseudometabolite for unmeasured proteins [autoPACMEN] => D-Glucose 6-phosphate [cytosol] | several | 5.3.1.9 | GPI | -
FBA beta-D-Fructose 1,6-bisphosphate --> Glycerone phosphate + D-Glyceraldehyde 3-phosphate | D-Fructose 1,6-bisphosphate [cytosol] + 0.00123199 prot_pool pseudometabolite for unmeasured proteins [autoPACMEN] => Glycerone phosphate [cytosol] + D-Glyceraldehyde 3-phosphate [cytosol] + arm reaction metabolite for splitting of FBA forward [sMOMENT] | several | 4.1.2.13 | ALDOB | -
FBA beta-D-Fructose 1,6-bisphosphate --> Glycerone phosphate + D-Glyceraldehyde 3-phosphate | Glycerone phosphate [cytosol] + D-Glyceraldehyde 3-phosphate [cytosol] + 0.00304576 prot_pool pseudometabolite for unmeasured proteins [autoPACMEN] => D-Fructose 1,6-bisphosphate [cytosol] + arm reaction metabolite for splitting of FBA [sMOMENT] | several | 4.1.2.13 | ALDOB | -
FBA beta-D-Fructose 1,6-bisphosphate --> Glycerone phosphate + D-Glyceraldehyde 3-phosphate | D-Fructose 1,6-bisphosphate [cytosol] + 3.1211e-05 Pseudo-metabolite of protein ENSG00000149925 [sMOMENT] + 0.00123034 prot_pool pseudometabolite for unmeasured proteins [autoPACMEN] => Glycerone phosphate [cytosol] + D-Glyceraldehyde 3-phosphate [cytosol] + arm reaction metabolite for splitting of FBA forward [sMOMENT] | several | 4.1.2.13 | ALDOA | -
FBA beta-D-Fructose 1,6-bisphosphate --> Glycerone phosphate + D-Glyceraldehyde 3-phosphate | Glycerone phosphate [cytosol] + D-Glyceraldehyde 3-phosphate [cytosol] + 7.71605e-05 Pseudo-metabolite of protein ENSG00000149925 [sMOMENT] + 0.00304167 prot_pool pseudometabolite for unmeasured proteins [autoPACMEN] => D-Fructose 1,6-bisphosphate [cytosol] + arm reaction metabolite for splitting of FBA [sMOMENT] | several | 4.1.2.13 | ALDOA | -
FBA beta-D-Fructose 1,6-bisphosphate --> Glycerone phosphate + D-Glyceraldehyde 3-phosphate | D-Fructose 1,6-bisphosphate [cytosol] + 3.1211e-05 Pseudo-metabolite of protein ENSG00000109107 [sMOMENT] + 0.00123146 prot_pool pseudometabolite for unmeasured proteins [autoPACMEN] => Glycerone phosphate [cytosol] + D-Glyceraldehyde 3-phosphate [cytosol] + arm reaction metabolite for splitting of FBA forward [sMOMENT] | several | 4.1.2.13 | ALDOC | -
FBA beta-D-Fructose 1,6-bisphosphate --> Glycerone phosphate + D-Glyceraldehyde 3-phosphate | Glycerone phosphate [cytosol] + D-Glyceraldehyde 3-phosphate [cytosol] + 7.71605e-05 Pseudo-metabolite of protein ENSG00000109107 [sMOMENT] + 0.00304444 prot_pool pseudometabolite for unmeasured proteins [autoPACMEN] => D-Fructose 1,6-bisphosphate [cytosol] + arm reaction metabolite for splitting of FBA [sMOMENT] | several | 4.1.2.13 | ALDOC | -
TPI D-Glyceraldehyde 3-phosphate --> Glycerone phosphate | Glycerone phosphate [cytosol] + 1.66733e-07 Pseudo-metabolite of protein ENSG00000111669 [sMOMENT] + 4.44661e-06 prot_pool pseudometabolite for unmeasured proteins [autoPACMEN] => D-Glyceraldehyde 3-phosphate [cytosol] | several | 5.3.1.1 | TPI1 | -
TPI D-Glyceraldehyde 3-phosphate --> Glycerone phosphate | D-Glyceraldehyde 3-phosphate [cytosol] + 1.66733e-07 Pseudo-metabolite of protein ENSG00000111669 [sMOMENT] + 4.44661e-06 prot_pool pseudometabolite for unmeasured proteins [autoPACMEN] => Glycerone phosphate [cytosol] | several | 5.3.1.1 | TPI1 | -
GAPD D-Glyceraldehyde 3-phosphate + Orthophosphate + NAD+ --> 3-Phospho-D-glyceroyl phosphate + NADH + H+ | Orthophosphate [cytosol] + NAD [cytosol] + D-Glyceraldehyde 3-phosphate [cytosol] + 0.000150749 prot_pool pseudometabolite for unmeasured proteins [autoPACMEN] => H [cytosol] + NADH [cytosol] + 3-Phospho-D-glyceroyl phosphate [cytosol] + arm reaction metabolite for splitting of GAPD forward [sMOMENT] | several | 1.2.1.12, 1.2.1.59 | GAPDHS | -
GAPD D-Glyceraldehyde 3-phosphate + Orthophosphate + NAD+ --> 3-Phospho-D-glyceroyl phosphate + NADH + H+ | H [cytosol] + NADH [cytosol] + 3-Phospho-D-glyceroyl phosphate [cytosol] + 0.000150749 prot_pool pseudometabolite for unmeasured proteins [autoPACMEN] => Orthophosphate [cytosol] + NAD [cytosol] + D-Glyceraldehyde 3-phosphate [cytosol] + arm reaction metabolite for splitting of GAPD [sMOMENT] | several | 1.2.1.12, 1.2.1.59 | GAPDHS | -
GAPD D-Glyceraldehyde 3-phosphate + Orthophosphate + NAD+ --> 3-Phospho-D-glyceroyl phosphate + NADH + H+ | Orthophosphate [cytosol] + NAD [cytosol] + D-Glyceraldehyde 3-phosphate [cytosol] + 3.38753e-06 Pseudo-metabolite of protein ENSG00000111640 [sMOMENT] + 0.000122131 prot_pool pseudometabolite for unmeasured proteins [autoPACMEN] => H [cytosol] + NADH [cytosol] + 3-Phospho-D-glyceroyl phosphate [cytosol] + arm reaction metabolite for splitting of GAPD forward [sMOMENT] | several | 1.2.1.12, 1.2.1.59 | GAPDH | -
GAPD D-Glyceraldehyde 3-phosphate + Orthophosphate + NAD+ --> 3-Phospho-D-glyceroyl phosphate + NADH + H+ | H [cytosol] + NADH [cytosol] + 3-Phospho-D-glyceroyl phosphate [cytosol] + 3.38753e-06 Pseudo-metabolite of protein ENSG00000111640 [sMOMENT] + 0.000122131 prot_pool pseudometabolite for unmeasured proteins [autoPACMEN] => Orthophosphate [cytosol] + NAD [cytosol] + D-Glyceraldehyde 3-phosphate [cytosol] + arm reaction metabolite for splitting of GAPD [sMOMENT] | several | 1.2.1.12, 1.2.1.59 | GAPDH | -
PGK ATP + 3-Phospho-D-glycerate --> ADP + 3-Phospho-D-glyceroyl phosphate | ADP [cytosol] + 3-Phospho-D-glyceroyl phosphate [cytosol] + 0.000130973 prot_pool pseudometabolite for unmeasured proteins [autoPACMEN] => ATP [cytosol] + 3-Phospho-D-glycerate [cytosol] + arm reaction metabolite for splitting of PGK [sMOMENT] | several | 2.7.2.3, 2.7.2.10 | CRISP3 or PGK2 | -
PGK ATP + 3-Phospho-D-glycerate --> ADP + 3-Phospho-D-glyceroyl phosphate | ATP [cytosol] + 3-Phospho-D-glycerate [cytosol] + 0.000319792 prot_pool pseudometabolite for unmeasured proteins [autoPACMEN] => ADP [cytosol] + 3-Phospho-D-glyceroyl phosphate [cytosol] + arm reaction metabolite for splitting of PGK forward [sMOMENT] | several | 2.7.2.3, 2.7.2.10 | CRISP3 or PGK2 | -
PGK ATP + 3-Phospho-D-glycerate --> ADP + 3-Phospho-D-glyceroyl phosphate | ADP [cytosol] + 3-Phospho-D-glyceroyl phosphate [cytosol] + 4.74024e-06 Pseudo-metabolite of protein ENSG00000102144 [sMOMENT] + 0.000211486 prot_pool pseudometabolite for unmeasured proteins [autoPACMEN] => ATP [cytosol] + 3-Phospho-D-glycerate [cytosol] + arm reaction metabolite for splitting of PGK [sMOMENT] | several | 2.7.2.3, 2.7.2.10 | PGK1 | -
PGK ATP + 3-Phospho-D-glycerate --> ADP + 3-Phospho-D-glyceroyl phosphate | ATP [cytosol] + 3-Phospho-D-glycerate [cytosol] + 1.15741e-05 Pseudo-metabolite of protein ENSG00000102144 [sMOMENT] + 0.000516377 prot_pool pseudometabolite for unmeasured proteins [autoPACMEN] => ADP [cytosol] + 3-Phospho-D-glyceroyl phosphate [cytosol] + arm reaction metabolite for splitting of PGK forward [sMOMENT] | several | 2.7.2.3, 2.7.2.10 | PGK1 | -
PGM 2-Phospho-D-glycerate --> 3-Phospho-D-glycerate | 3-Phospho-D-glycerate [cytosol] + 0.00502551 prot_pool pseudometabolite for unmeasured proteins [autoPACMEN] => 2-Phospho-D-glycerate [cytosol] + arm reaction metabolite for splitting of PGM [sMOMENT] | several | 5.4.2.1, 5.4.2.4 | PGAM2 or PGAM4 | -
PGM 2-Phospho-D-glycerate --> 3-Phospho-D-glycerate | 2-Phospho-D-glycerate [cytosol] + 0.00502551 prot_pool pseudometabolite for unmeasured proteins [autoPACMEN] => 3-Phospho-D-glycerate [cytosol] + arm reaction metabolite for splitting of PGM forward [sMOMENT] | several | 5.4.2.1, 5.4.2.4 | PGAM2 or PGAM4 | -
PGM 2-Phospho-D-glycerate --> 3-Phospho-D-glycerate | 3-Phospho-D-glycerate [cytosol] + 0.000174703 Pseudo-metabolite of protein ENSG00000171314 [sMOMENT] + 0.00503215 prot_pool pseudometabolite for unmeasured proteins [autoPACMEN] => 2-Phospho-D-glycerate [cytosol] + arm reaction metabolite for splitting of PGM [sMOMENT] | several | 5.4.2.1, 5.4.2.4 | PGAM1 | -
PGM 2-Phospho-D-glycerate --> 3-Phospho-D-glycerate | 2-Phospho-D-glycerate [cytosol] + 0.000174703 Pseudo-metabolite of protein ENSG00000171314 [sMOMENT] + 0.00503215 prot_pool pseudometabolite for unmeasured proteins [autoPACMEN] => 3-Phospho-D-glycerate [cytosol] + arm reaction metabolite for splitting of PGM forward [sMOMENT] | several | 5.4.2.1, 5.4.2.4 | PGAM1 | -
PGM 2-Phospho-D-glycerate --> 3-Phospho-D-glycerate | 3-Phospho-D-glycerate [cytosol] + 0.000174703 Pseudo-metabolite of protein ENSG00000172331 [sMOMENT] + 0.00524196 prot_pool pseudometabolite for unmeasured proteins [autoPACMEN] => 2-Phospho-D-glycerate [cytosol] + arm reaction metabolite for splitting of PGM [sMOMENT] | several | 5.4.2.1, 5.4.2.4 | BPGM | -
PGM 2-Phospho-D-glycerate --> 3-Phospho-D-glycerate | 2-Phospho-D-glycerate [cytosol] + 0.000174703 Pseudo-metabolite of protein ENSG00000172331 [sMOMENT] + 0.00524196 prot_pool pseudometabolite for unmeasured proteins [autoPACMEN] => 3-Phospho-D-glycerate [cytosol] + arm reaction metabolite for splitting of PGM forward [sMOMENT] | several | 5.4.2.1, 5.4.2.4 | BPGM | -
ENO 2-Phospho-D-glycerate --> Phosphoenolpyruvate + H2O | 2-Phospho-D-glycerate [cytosol] + 9.90295e-06 Pseudo-metabolite of protein ENSG00000074800 [sMOMENT] + 0.000467112 prot_pool pseudometabolite for unmeasured proteins [autoPACMEN] => H2O [cytosol] + Phosphoenolpyruvate [cytosol] + arm reaction metabolite for splitting of ENO forward [sMOMENT] | several | 4.2.1.11 | ENO1 | -
ENO 2-Phospho-D-glycerate --> Phosphoenolpyruvate + H2O | H2O [cytosol] + Phosphoenolpyruvate [cytosol] + 9.90295e-06 Pseudo-metabolite of protein ENSG00000074800 [sMOMENT] + 0.000467112 prot_pool pseudometabolite for unmeasured proteins [autoPACMEN] => 2-Phospho-D-glycerate [cytosol] + arm reaction metabolite for splitting of ENO [sMOMENT] | several | 4.2.1.11 | ENO1 | -
ENO 2-Phospho-D-glycerate --> Phosphoenolpyruvate + H2O | 2-Phospho-D-glycerate [cytosol] + 9.90295e-06 Pseudo-metabolite of protein ENSG00000111674 [sMOMENT] + 0.000468103 prot_pool pseudometabolite for unmeasured proteins [autoPACMEN] => H2O [cytosol] + Phosphoenolpyruvate [cytosol] + arm reaction metabolite for splitting of ENO forward [sMOMENT] | several | 4.2.1.11 | ENO2 | -
ENO 2-Phospho-D-glycerate --> Phosphoenolpyruvate + H2O | H2O [cytosol] + Phosphoenolpyruvate [cytosol] + 9.90295e-06 Pseudo-metabolite of protein ENSG00000111674 [sMOMENT] + 0.000468103 prot_pool pseudometabolite for unmeasured proteins [autoPACMEN] => 2-Phospho-D-glycerate [cytosol] + arm reaction metabolite for splitting of ENO [sMOMENT] | several | 4.2.1.11 | ENO2 | -
ENO 2-Phospho-D-glycerate --> Phosphoenolpyruvate + H2O | 2-Phospho-D-glycerate [cytosol] + 9.90295e-06 Pseudo-metabolite of protein ENSG00000108515 [sMOMENT] + 0.00046531 prot_pool pseudometabolite for unmeasured proteins [autoPACMEN] => H2O [cytosol] + Phosphoenolpyruvate [cytosol] + arm reaction metabolite for splitting of ENO forward [sMOMENT] | several | 4.2.1.11 | ENO3 | -
ENO 2-Phospho-D-glycerate --> Phosphoenolpyruvate + H2O | H2O [cytosol] + Phosphoenolpyruvate [cytosol] + 9.90295e-06 Pseudo-metabolite of protein ENSG00000108515 [sMOMENT] + 0.00046531 prot_pool pseudometabolite for unmeasured proteins [autoPACMEN] => 2-Phospho-D-glycerate [cytosol] + arm reaction metabolite for splitting of ENO [sMOMENT] | several | 4.2.1.11 | ENO3 | -

Genes: PKLR, PKM, GPI, ALDOB, ALDOA, ALDOC, TPI1, GAPDHS, GAPDH, CRISP3, PGK2, PGK1, PGAM2, PGAM4, PGAM1, BPGM, ENO1, ENO2, ENO3, LDHB, LDHA

Subsystem: Glycolysis/gluconeogenesis